# Metabolic pathways - Kosakonia sacchari (part 6 of 9)
KEGG pathway ksa01100
Organism: Kosakonia sacchari (Prokaryotes > Bacteria > Enterobacteria > Kosakonia)
The steps and any description are KEGG's general ones. This genome's genes are matched to them by orthology.

[Further reactions]
* 2-Phosphoglycolate <=> Glycolate. 2-Phosphoglycolate + H2O <=> Glycolate + Orthophosphate (R01334, EC 3.1.3.18). Catalysed by phosphoglycolate phosphatase: C813_17290.
* Hydroxypyruvate <=> D-Glycerate. D-Glycerate + NADP+ <=> Hydroxypyruvate + NADPH + H+ (R01392, EC 1.1.1.79, 1.1.1.81). Catalysed by glyoxylate/hydroxypyruvate/2-ketogluconate reductase: C813_16380; glyoxylate/hydroxypyruvate reductase: C813_05900.
* Uridine <=> alpha-D-Ribose 1-phosphate. Uridine + Orthophosphate <=> Uracil + alpha-D-Ribose 1-phosphate (R01876, EC 2.4.2.2, 2.4.2.3). Catalysed by uridine phosphorylase: C813_14385; purine/pyrimidine-nucleoside phosphorylase: C813_10140.
* D-Xylulose <=> D-Xylulose 5-phosphate. ATP + D-Xylulose <=> ADP + D-Xylulose 5-phosphate (R01639, EC 2.7.1.17). Catalysed by xylulokinase: C813_16315.
* 5-Carboxy-2-pentenoyl-CoA <=> (3S)-3-Hydroxyadipyl-CoA. 5-Carboxy-2-pentenoyl-CoA + H2O <=> (3S)-3-Hydroxyadipyl-CoA (R06942, EC 4.2.1.17). Catalysed by 3-hydroxyacyl-CoA dehydrogenase / enoyl-CoA hydratase / 3-hydroxybutyryl-CoA epimerase: C813_26280; 3-hydroxyacyl-CoA dehydrogenase / enoyl-CoA hydratase / 3-hydroxybutyryl-CoA epimerase / enoyl-CoA isomerase: C813_14315.
* (3S)-3-Hydroxyadipyl-CoA <=> 3-Oxoadipyl-CoA. (3S)-3-Hydroxyadipyl-CoA + NAD+ <=> 3-Oxoadipyl-CoA + NADH + H+ (R06941, EC 1.1.1.35). Catalysed by 3-hydroxyacyl-CoA dehydrogenase / enoyl-CoA hydratase / 3-hydroxybutyryl-CoA epimerase: C813_26280; 3-hydroxyacyl-CoA dehydrogenase / enoyl-CoA hydratase / 3-hydroxybutyryl-CoA epimerase / enoyl-CoA isomerase: C813_14315.
* 3-Oxoadipyl-CoA <=> Succinyl-CoA. Succinyl-CoA + Acetyl-CoA <=> CoA + 3-Oxoadipyl-CoA (R00829, EC 2.3.1.16). Catalysed by acetyl-CoA acyltransferase: fadA, fadI.
* Coproporphyrin III <=> Fe-coproporphyrin III. Fe-coproporphyrin III + 2 H+ <=> Coproporphyrin III + Fe2+ (R11329, EC 4.99.1.9). Catalysed by protoporphyrin/coproporphyrin ferrochelatase: C813_09510.
* L-Leucine <=> 4-Methyl-2-oxopentanoate. L-Leucine + 2-Oxoglutarate <=> 4-Methyl-2-oxopentanoate + L-Glutamate (R01090, EC 2.6.1.42). Catalysed by branched-chain amino acid aminotransferase: C813_14665.
* Oxaloacetate <=> L-Aspartate. L-Aspartate + 2-Oxoglutarate <=> Oxaloacetate + L-Glutamate (R00355, EC 2.6.1.1). Catalysed by aspartate aminotransferase: C813_06735.
* Pyruvate <=> L-Alanine. L-Alanine + 2-Oxoglutarate <=> Pyruvate + L-Glutamate (R00258, EC 2.6.1.2). Catalysed by alanine-synthesizing transaminase: C813_23115.
* N-Acetyl-L-citrulline <=> L-Citrulline. N-Acetyl-L-citrulline + H2O <=> Acetate + L-Citrulline (R09107, EC 3.5.1.16). Catalysed by acetylornithine deacetylase: C813_14785.
* Anthraniloyl-CoA <=> 2-Methylquinolin-4-ol. Anthraniloyl-CoA + 2 Malonyl-CoA <=> 2-Methylquinolin-4-ol + 3 CO2 + 3 CoA (R12049, EC 2.3.1.-). Catalysed by acyl carrier protein: C813_05585, C813_06515.
* Indoleglycerol phosphate <=> Indole. Indoleglycerol phosphate <=> Indole + D-Glyceraldehyde 3-phosphate (R02340, EC 4.2.1.20). Catalysed by tryptophan synthase beta chain: C813_02400.
* Nitrogen <=> Ammonia. 16 ATP + Nitrogen + 8 Reduced ferredoxin + 8 H+ + 16 H2O <=> 16 Orthophosphate + 16 ADP + 8 Oxidized ferredoxin + 2 Ammonia + Hydrogen (R05185, EC 1.18.6.1). Catalysed by nitrogenase molybdenum-iron protein alpha chain: C813_03825; nitrogenase iron protein NifH: C813_03820; nitrogenase molybdenum-iron protein beta chain: C813_03830.
* Acetate <=> Acetyl-CoA. ATP + Acetate + CoA <=> AMP + Diphosphate + Acetyl-CoA (R00235, EC 6.2.1.1). Catalysed by acetyl-CoA synthetase: C813_13540.
* L-Gulonate <=> L-Gulono-1,4-lactone. L-Gulono-1,4-lactone + H2O <=> L-Gulonate (R02933, EC 3.1.1.17). Catalysed by gluconolactonase: C813_16035.
* CO2 <=> Formate. CO2 + Hydrogen <=> Formate (R12754, EC 1.17.98.5). Catalysed by formate dehydrogenase (hydrogenase) / hydrogen-dependent carbon dioxide reductase: C813_13490, C813_13495, C813_20815.
* 5,10-Methylenetetrahydrofolate <=> 5-Methyltetrahydrofolate. 5-Methyltetrahydrofolate + NAD+ <=> 5,10-Methylenetetrahydrofolate + NADH + H+ (R07168, EC 1.5.1.54). Catalysed by methylenetetrahydrofolate reductase (NADH): C813_14815.
* Thiamin monophosphate <=> Thiamine. Thiamin monophosphate + H2O <=> Thiamine + Orthophosphate (R02135, EC 3.1.3.1, 3.1.3.100). Catalysed by alkaline phosphatase: C813_10180; ribosome biogenesis GTPase / thiamine phosphate phosphatase: C813_13000.
* 2-trans,6-trans-Farnesal <=> Farnesoic acid. 2-trans,6-trans-Farnesal + NAD+ + H2O <=> Farnesoic acid + NADH + H+ (R08146, EC 1.2.1.3). Catalysed by aldehyde dehydrogenase (NAD+): C813_03930.
* (S)-Allantoin <=> Allantoate. (S)-Allantoin + H2O <=> Allantoate (R02425, EC 3.5.2.5). Catalysed by allantoinase: C813_10665.
* L-Threonine <=> 2-Oxobutanoate. L-Threonine <=> 2-Oxobutanoate + Ammonia (R00996, EC 4.3.1.19). Catalysed by threonine dehydratase: C813_14650.
* (Gal)1 (GlcNAc)2 (S)1 <=> (Gal)1 (GlcNAc)1 (S)1. G13074 + H2O <=> G01391 + N-Acetyl-D-glucosamine (R07809, EC 3.2.1.52). Catalysed by hexosaminidase: C813_08265, C813_12500.
* (Gal)1 (GlcNAc)2 (S)2 <=> (Gal)1 (GlcNAc)1 (S)1. G13073 + H2O <=> G01391 + N-Acetyl-D-glucosamine 6-sulfate (R07810, EC 3.2.1.52). Catalysed by hexosaminidase: C813_08265, C813_12500.
* 7,8-Dihydroneopterin 3'-triphosphate <=> 6-Pyruvoyltetrahydropterin. 7,8-Dihydroneopterin 3'-triphosphate <=> 6-Pyruvoyltetrahydropterin + Triphosphate (R04286, EC 4.2.3.12). Catalysed by 6-pyruvoyltetrahydropterin/6-carboxytetrahydropterin synthase: C813_10525.
* L-Serine <=> O-Acetyl-L-serine. L-Serine + Acetyl-CoA <=> O-Acetyl-L-serine + CoA (R00586, EC 2.3.1.30). Catalysed by serine O-acetyltransferase: C813_25765.
* Ammonia <=> L-Glutamine. ATP + L-Glutamate + Ammonia <=> ADP + Orthophosphate + L-Glutamine (R00253, EC 6.3.1.2). Catalysed by glutamine synthetase: C813_15200.
* (2R)-O-Phospho-3-sulfolactate <=> (2R)-3-Sulfolactate. (2R)-O-Phospho-3-sulfolactate + H2O <=> (2R)-3-Sulfolactate + Orthophosphate (R05789, EC 3.1.3.71). Catalysed by 2-phosphosulfolactate phosphatase: C813_07395.
* (2R)-3-Sulfolactate <=> 3-Sulfopyruvate. (2R)-3-Sulfolactate + NAD+ <=> 3-Sulfopyruvate + NADH + H+ (R07136, EC 1.1.1.37). Catalysed by malate dehydrogenase: C813_17990.
* L-Aspartate 4-semialdehyde <=> L-2,4-Diaminobutanoate. L-Glutamate + L-Aspartate 4-semialdehyde <=> 2-Oxoglutarate + L-2,4-Diaminobutanoate (R06977, EC 2.6.1.76). Catalysed by diaminobutyrate-2-oxoglutarate transaminase: C813_03665.
* O-Phospho-L-homoserine <=> L-Threonine. O-Phospho-L-homoserine + H2O <=> L-Threonine + Orthophosphate (R01466, EC 4.2.3.1). Catalysed by threonine synthase: C813_11630.
* Reduced FMN <=> FMN. Reduced FMN + NAD+ <=> FMN + NADH + H+ (R05705, EC 1.5.1.41). Catalysed by NAD(P)H-flavin reductase: C813_25565.
* L-Ribulose 5-phosphate <=> D-Xylulose 5-phosphate (R05850, EC 5.1.3.4). Catalysed by L-ribulose-5-phosphate 4-epimerase: C813_11440.
* 1-Dephospho-KDO2-lipid A <=> 1-PEtN-KDO2-lipid A. Phosphatidylethanolamine + 1-Dephospho-KDO2-lipid A <=> Diacylglycerol + 1-PEtN-KDO2-lipid A (R12202, EC 2.7.8.43). Catalysed by lipid A ethanolaminephosphotransferase: C813_07855, C813_24320.
* L-Serine <=> Pyruvate. L-Serine <=> Pyruvate + Ammonia (R00220, EC 4.3.1.17, 4.3.1.19). Catalysed by L-serine dehydratase: C813_10655, C813_24255; threonine dehydratase: C813_14650.
* 3-Aminopropanal <=> beta-Alanine. 3-Aminopropanal + NAD+ + H2O <=> beta-Alanine + NADH + H+ (R00904, EC 1.2.1.3). Catalysed by aldehyde dehydrogenase (NAD+): C813_03930.
* 8-Amino-7-(carboxyamino)nonanoate <=> Dethiobiotin. 8-Amino-7-(carboxyamino)nonanoate + ATP <=> Dethiobiotin + ADP + Orthophosphate (R12934, EC 6.3.3.3). Catalysed by dethiobiotin synthetase: C813_04230, C813_07885.
* Decaprenol phosphate + UDP-N-acetyl-D-glucosamine <=> GlcNAc-pyrophosphoryldecaprenol. UDP-N-acetyl-D-glucosamine + Decaprenol phosphate <=> UMP + GlcNAc-pyrophosphoryldecaprenol (R12075, EC 2.7.8.35). Catalysed by UDP-GlcNAc:undecaprenyl-phosphate/decaprenyl-phosphate GlcNAc-1-phosphate transferase: C813_25595.
* S-Adenosyl-L-methionine <=> S-Adenosyl-L-homocysteine. S-Adenosyl-L-methionine + DNA cytosine <=> S-Adenosyl-L-homocysteine + 5-Methylcytosine in DNA (R04858, EC 2.1.1.37). Catalysed by DNA (cytosine-5)-methyltransferase 1: C813_21085.
* 1D-myo-Inositol 3-phosphate <=> myo-Inositol. 1D-myo-Inositol 3-phosphate + H2O <=> myo-Inositol + Orthophosphate (R01187, EC 3.1.3.25). Catalysed by myo-inositol-1(or 4)-monophosphatase: C813_13665, C813_21930.
* Glycerone <=> Glycerone phosphate. ATP + Glycerone <=> ADP + Glycerone phosphate (R01011, EC 2.7.1.29). Catalysed by glycerone kinase: C813_12390.
* L-Arginine <=> Agmatine. L-Arginine <=> Agmatine + CO2 (R00566, EC 4.1.1.19). Catalysed by arginine decarboxylase: C813_26050.
* N4-Acetylaminobutanal <=> 4-Acetamidobutanoate. N4-Acetylaminobutanal + NAD+ + H2O <=> 4-Acetamidobutanoate + NADH + H+ (R05050, EC 1.2.1.3). Catalysed by aldehyde dehydrogenase (NAD+): C813_03930.
* Putrescine <=> gamma-L-Glutamylputrescine. ATP + L-Glutamate + Putrescine <=> ADP + Orthophosphate + gamma-L-Glutamylputrescine (R07414, EC 6.3.1.11). Catalysed by gamma-glutamylputrescine synthase: C813_22630.
* Serotonin <=> N-Acetylserotonin. Acetyl-CoA + Serotonin <=> CoA + N-Acetylserotonin (R02911, EC 2.3.1.87). Catalysed by aralkylamine N-acetyltransferase: C813_22330.
* 6-Phospho-D-gluconate <=> 2-Dehydro-3-deoxy-6-phospho-D-gluconate. 6-Phospho-D-gluconate <=> 2-Dehydro-3-deoxy-6-phospho-D-gluconate + H2O (R02036, EC 4.2.1.12). Catalysed by phosphogluconate dehydratase: C813_24240.
* (S)-Malate <=> Pyruvate + CO2. (S)-Malate + NADP+ <=> Pyruvate + CO2 + NADPH + H+ (R00216, EC 1.1.1.40). Catalysed by malate dehydrogenase (oxaloacetate-decarboxylating)(NADP+): C813_22375.
* sn-Glycerol 3-phosphate <=> 1-Acyl-sn-glycerol 3-phosphate. sn-Glycerol 3-phosphate + Acyl-CoA <=> 1-Acyl-sn-glycerol 3-phosphate + CoA (R00851, EC 2.3.1.15). Catalysed by glycerol-3-phosphate O-acyltransferase: C813_13840.
* 1-Acyl-sn-glycerol 3-phosphate <=> Phosphatidate. Phosphatidate + CoA <=> 1-Acyl-sn-glycerol 3-phosphate + Acyl-CoA (R02241, EC 2.3.1.51). Catalysed by 1-acyl-sn-glycerol-3-phosphate acyltransferase: C813_18905.
* 2,5-Dioxopentanoate <=> 2-Oxoglutarate. 2,5-Dioxopentanoate + NADP+ + H2O <=> 2-Oxoglutarate + NADPH + H+ (R00264, EC 1.2.1.3). Catalysed by aldehyde dehydrogenase (NAD+): C813_03930.
* (S)-1-Pyrroline-5-carboxylate <=> L-Proline. L-Proline + NAD+ <=> (S)-1-Pyrroline-5-carboxylate + NADH + H+ (R01248, EC 1.5.1.2). Catalysed by pyrroline-5-carboxylate reductase: C813_10165.
* 1,6-Anhydro-N-acetyl-beta-muramate <=> N-Acetylmuramic acid 6-phosphate. ATP + 1,6-Anhydro-N-acetyl-beta-muramate + H2O <=> ADP + N-Acetylmuramic acid 6-phosphate (R12755, EC 2.7.1.170). Catalysed by anhydro-N-acetylmuramic acid kinase: C813_24650.
* Prephenate <=> L-Arogenate. Oxaloacetate + L-Arogenate <=> L-Aspartate + Prephenate (R01731, EC 2.6.1.57). Catalysed by aromatic-amino-acid transaminase: C813_13765.
* L-Ornithine <=> D-Ornithine (R00672, EC 5.1.1.10). Catalysed by amino-acid racemase: C813_19910.
* L-Arogenate <=> L-Phenylalanine. L-Arogenate <=> L-Phenylalanine + H2O + CO2 (R00691, EC 4.2.1.51). Catalysed by chorismate mutase / prephenate dehydratase: C813_21665.
* N-Acetyl-D-glucosamine <=> N-Acetyl-D-glucosamine 6-phosphate. ATP + N-Acetyl-D-glucosamine <=> ADP + N-Acetyl-D-glucosamine 6-phosphate (R01201, EC 2.7.1.59). Catalysed by N-acetylglucosamine kinase: C813_05445.
* L-Ornithine <=> Putrescine. L-Ornithine <=> Putrescine + CO2 (R00670, EC 4.1.1.17). Catalysed by ornithine decarboxylase: C813_19320.
* Nitrite <=> Ammonia. Ammonia + 3 NADP+ + 2 H2O <=> Nitrite + 3 NADPH + 3 H+ (R00789, EC 1.7.1.4). Catalysed by nitrite reductase [NAD(P)H]: C813_20625.
* UDP-glucuronate <=> UDP-D-galacturonate (R01385, EC 5.1.3.6). Catalysed by UDP-glucuronate 4-epimerase: C813_00050.
* Hexadecanoic acid <=> Palmitoyl-CoA. ATP + Hexadecanoic acid + CoA <=> AMP + Palmitoyl-CoA + Diphosphate (R01280, EC 6.2.1.3). Catalysed by long-chain-fatty-acid---CoA ligase: C813_01310.
* Ubiquinone + NADH + H+ => Ubiquinol + NAD+. Ubiquinone + NADH + H+ + 4 H+ <=> Ubiquinol + NAD+ + 4 H+ (R11945, EC 7.1.1.2). Catalysed by NADH-quinone oxidoreductase subunit E: C813_23140; NADH-quinone oxidoreductase subunit F: C813_23145; NADH-quinone oxidoreductase subunit G: C813_23150; NADH-quinone oxidoreductase subunit H: C813_23155; NADH-quinone oxidoreductase subunit I: C813_23160; NADH-quinone oxidoreductase subunit J: C813_23165; NADH-quinone oxidoreductase subunit K: C813_23170; NADH-quinone oxidoreductase subunit L: C813_23175; NADH-quinone oxidoreductase subunit M: C813_23180; NADH-quinone oxidoreductase subunit N: C813_26300; NADH-quinone oxidoreductase subunit C/D: C813_23135.
* D-Ribose 5-phosphate <=> 5-Phospho-alpha-D-ribose 1-diphosphate. ATP + D-Ribose 5-phosphate <=> AMP + 5-Phospho-alpha-D-ribose 1-diphosphate (R01049, EC 2.7.6.1). Catalysed by ribose-phosphate pyrophosphokinase: C813_02105, C813_17395.
* 2-Oxoadipate <=> Glutaryl-CoA. 2-Oxoadipate + CoA + NAD+ <=> Glutaryl-CoA + CO2 + NADH + H+ (R01933, EC 1.2.1.-). Catalysed by dihydrolipoyl dehydrogenase: C813_11170; 2-oxoglutarate dehydrogenase E2 component (dihydrolipoamide succinyltransferase): C813_08125.
* Malonyl-[acyl-carrier protein] + Hexadecanoyl-[acp] <=> 3-Oxostearoyl-[acp]. Hexadecanoyl-[acp] + Malonyl-[acyl-carrier protein] <=> 3-Oxostearoyl-[acp] + Acyl-carrier protein + CO2 (R07762, EC 2.3.1.179, 2.3.1.41). Catalysed by 3-oxoacyl-[acyl-carrier-protein] synthase I: C813_22945; 3-oxoacyl-[acyl-carrier-protein] synthase II: C813_05575, C813_10750.
* 3-Oxostearoyl-[acp] <=> (3R)-3-Hydroxyoctadecanoyl-[acyl-carrier protein]. 3-Oxostearoyl-[acp] + NADPH + H+ <=> (3R)-3-Hydroxyoctadecanoyl-[acyl-carrier protein] + NADP+ (R07763, EC 1.1.1.100). Catalysed by 3-oxoacyl-[acyl-carrier protein] reductase: fabG, C813_06045, C813_06525, C813_08835.
* (3R)-3-Hydroxyoctadecanoyl-[acyl-carrier protein] <=> (2E)-Octadecenoyl-[acp]. (3R)-3-Hydroxyoctadecanoyl-[acyl-carrier protein] <=> (2E)-Octadecenoyl-[acp] + H2O (R07764, EC 2.3.1.-, 4.2.1.-). Catalysed by 3-hydroxyacyl-[acyl-carrier-protein] dehydratase: C813_10890.
* (2E)-Octadecenoyl-[acp] <=> Octadecanoyl-[acyl-carrier protein]. (2E)-Octadecenoyl-[acp] + NADH + H+ <=> Octadecanoyl-[acyl-carrier protein] + NAD+ (R07765, EC 1.3.1.9). Catalysed by enoyl-[acyl-carrier protein] reductase I: C813_02550.
* Octanoic acid <=> [Lipoyl-carrier protein E2]-N6-octanoyl-L-lysine. ATP + Octanoic acid + Lipoyl-carrier protein E2 <=> [Lipoyl-carrier protein E2]-N6-octanoyl-L-lysine + AMP + Diphosphate (R12429, EC 6.3.1.20). Catalysed by lipoate---protein ligase: lplA (C813_11735).
* Retinol <=> Retinal. Retinol + NAD+ <=> Retinal + NADH + H+ (R02124, EC 1.1.1.1). Catalysed by alcohol dehydrogenase: C813_15035; S-(hydroxymethyl)glutathione dehydrogenase / alcohol dehydrogenase: C813_02900; alcohol dehydrogenase, propanol-preferring: C813_01690, C813_03430.
* CoA <=> Acyl-carrier protein. CoA + Apo-[acyl-carrier protein] <=> Adenosine 3',5'-bisphosphate + Acyl-carrier protein (R01625, EC 2.7.8.7). Catalysed by holo-[acyl-carrier protein] synthase: acpS (C813_21825); enterobactin synthetase component D / holo-[acyl-carrier protein] synthase: C813_19180.
* Acyl-carrier protein <=> Pantetheine 4'-phosphate. Acyl-carrier protein + H2O <=> Pantetheine 4'-phosphate + Apo-[acyl-carrier protein] (R01623, EC 3.1.4.14). Catalysed by acyl carrier protein phosphodiesterase: C813_10070.
* Pantetheine 4'-phosphate <=> Dephospho-CoA. Dephospho-CoA + H2O <=> Pantetheine 4'-phosphate + AMP (R03036, EC 3.6.1.9). Catalysed by nucleoside triphosphate diphosphatase: C813_10560.
* (S)-3-Hydroxybutanoyl-CoA <=> (R)-3-Hydroxybutanoyl-CoA (R03276, EC 5.1.2.3). Catalysed by 3-hydroxyacyl-CoA dehydrogenase / enoyl-CoA hydratase / 3-hydroxybutyryl-CoA epimerase: C813_26280; 3-hydroxyacyl-CoA dehydrogenase / enoyl-CoA hydratase / 3-hydroxybutyryl-CoA epimerase / enoyl-CoA isomerase: C813_14315.
* Crotonoyl-CoA <=> Butanoyl-CoA. Butanoyl-CoA + NAD+ <=> Crotonoyl-CoA + NADH + H+ (R01171, EC 1.3.1.44). Catalysed by enoyl-[acyl-carrier protein] reductase / trans-2-enoyl-CoA reductase (NAD+): C813_04360.
* 3-Oxopropanoate <=> beta-Alanine. beta-Alanine + 2-Oxoglutarate <=> 3-Oxopropanoate + L-Glutamate (R00908, EC 2.6.1.19, 2.6.1.55). Catalysed by 4-aminobutyrate aminotransferase: C813_25825; taurine---2-oxoglutarate transaminase: C813_08930.
* Propanoyl-CoA <=> Propanoyl phosphate. Propanoyl-CoA + Orthophosphate <=> Propanoyl phosphate + CoA (R00921, EC 2.3.1.8). Catalysed by phosphate acetyltransferase: C813_23075.
* Propanoyl-CoA <=> (S)-Methylmalonyl-CoA. (S)-Methylmalonyl-CoA <=> Propanoyl-CoA + CO2 (R00923, EC 4.1.1.-). Catalysed by methylmalonyl-CoA decarboxylase: C813_09235.
* Propanoyl-CoA <=> 2-Methylacetoacetyl-CoA. Propanoyl-CoA + Acetyl-CoA <=> CoA + 2-Methylacetoacetyl-CoA (R00927, EC 2.3.1.16). Catalysed by acetyl-CoA acyltransferase: fadA, fadI.
* Propanoyl-CoA <=> Succinyl-CoA. Propanoyl-CoA + Succinate <=> Succinyl-CoA + Propanoate (R11773, EC 2.8.3.27). Catalysed by propionyl-CoA:succinyl-CoA transferase: C813_09230.
* 2,5-Dichloro-4-oxohex-2-enedioate <=> 2,5-Dichloro-carboxymethylenebut-2-en-4-olide. 2,5-Dichloro-carboxymethylenebut-2-en-4-olide + H2O <=> 2,5-Dichloro-4-oxohex-2-enedioate (R06835, EC 3.1.1.45). Catalysed by carboxymethylenebutenolidase: C813_14390.
* Fumarate <=> L-Aspartate. L-Aspartate <=> Fumarate + Ammonia (R00490, EC 4.3.1.1). Catalysed by aspartate ammonia-lyase: C813_13110.
* L-Glutamate <=> L-Glutamine. L-Glutamine + H2O <=> L-Glutamate + Ammonia (R00256, EC 3.5.1.2, 6.3.5.5). Catalysed by glutaminase: C813_03985; carbamoyl-phosphate synthase large subunit: C813_11515; carbamoyl-phosphate synthase small subunit: C813_11520.
* 2-Oxoglutaramate <=> 2-Oxoglutarate. 2-Oxoglutaramate + H2O <=> 2-Oxoglutarate + Ammonia (R00269, EC 3.5.1.3). Catalysed by omega-amidase: C813_25250.
* L-Glutamate <=> D-Glutamate (R00260, EC 5.1.1.3). Catalysed by glutamate racemase: C813_14730.
* 2-Oxoglutarate <=> L-Glutamate. 2 L-Glutamate + NADP+ <=> L-Glutamine + 2-Oxoglutarate + NADPH + H+ (R00114, EC 1.4.1.13). Catalysed by glutamate synthase (NADPH) large chain: C813_18045; glutamate synthase (NADPH) small chain: C813_18040.
* L-Glutamate <=> (S)-1-Pyrroline-5-carboxylate. (S)-1-Pyrroline-5-carboxylate + NAD+ + 2 H2O <=> L-Glutamate + NADH + H+ (R00707, EC 1.2.1.88). Catalysed by RHH-type transcriptional regulator, proline utilization regulon repressor / proline dehydrogenase / delta 1-pyrroline-5-carboxylate dehydrogenase: putA.
* 2-Hydroxy-3-oxopropanoate <=> 2-Dehydro-3-deoxy-D-glucarate. 2-Hydroxy-3-oxopropanoate + Pyruvate <=> 2-Dehydro-3-deoxy-D-glucarate (R03277, EC 4.1.2.20). Catalysed by 2-dehydro-3-deoxyglucarate aldolase: C813_18445.
* Glyoxylate <=> Glycolate. Glycolate + NADP+ <=> Glyoxylate + NADPH + H+ (R00465, EC 1.1.1.79). Catalysed by glyoxylate/hydroxypyruvate/2-ketogluconate reductase: C813_16380; glyoxylate/hydroxypyruvate reductase: C813_05900.
* (4R)-4-Hydroxy-2-oxoglutarate <=> L-erythro-4-Hydroxyglutamate. L-erythro-4-Hydroxyglutamate + 2-Oxoglutarate <=> (4R)-4-Hydroxy-2-oxoglutarate + L-Glutamate (R05052, EC 2.6.1.1). Catalysed by aspartate aminotransferase: C813_06735.
* L-erythro-4-Hydroxyglutamate <=> L-1-Pyrroline-3-hydroxy-5-carboxylate. L-1-Pyrroline-3-hydroxy-5-carboxylate + NAD+ + 2 H2O <=> L-erythro-4-Hydroxyglutamate + NADH + H+ (R04444, EC 1.2.1.88). Catalysed by RHH-type transcriptional regulator, proline utilization regulon repressor / proline dehydrogenase / delta 1-pyrroline-5-carboxylate dehydrogenase: putA.
* L-erythro-4-Hydroxyglutamate <=> L-1-Pyrroline-3-hydroxy-5-carboxylate. L-1-Pyrroline-3-hydroxy-5-carboxylate + NADP+ + 2 H2O <=> L-erythro-4-Hydroxyglutamate + NADPH + H+ (R04445, EC 1.2.1.88). Catalysed by RHH-type transcriptional regulator, proline utilization regulon repressor / proline dehydrogenase / delta 1-pyrroline-5-carboxylate dehydrogenase: putA.
* L-erythro-4-Hydroxyglutamate <=> L-4-Hydroxyglutamate semialdehyde. L-erythro-4-Hydroxyglutamate + NADH + H+ <=> L-4-Hydroxyglutamate semialdehyde + NAD+ + H2O (R05051, EC 1.2.1.88). Catalysed by RHH-type transcriptional regulator, proline utilization regulon repressor / proline dehydrogenase / delta 1-pyrroline-5-carboxylate dehydrogenase: putA.
* Glycolaldehyde <=> Glycolate. Glycolaldehyde + NAD+ + H2O <=> Glycolate + NADH + H+ (R01333, EC 1.2.1.21). Catalysed by lactaldehyde dehydrogenase / glycolaldehyde dehydrogenase: C813_24430.
* Pyridoxine <=> Pyridoxine phosphate. ATP + Pyridoxine <=> ADP + Pyridoxine phosphate (R01909, EC 2.7.1.35). Catalysed by pyridoxine kinase: C813_04565, pdxK (C813_22435).
* Pyridoxine <=> Pyridoxine phosphate. Pyridoxine + Orthophosphate <=> Pyridoxine phosphate + H2O (R01911, EC 3.1.3.74). Catalysed by sugar-phosphatase / pyridoxal phosphatase: C813_14410.
* Glycine <=> L-2-Amino-3-oxobutanoic acid. Acetyl-CoA + Glycine <=> CoA + L-2-Amino-3-oxobutanoic acid (R00371, EC 2.3.1.29). Catalysed by glycine C-acetyltransferase: C813_25760.
* Glycine <=> L-Threonine. L-Threonine <=> Glycine + Acetaldehyde (R00751, EC 4.1.2.48). Catalysed by threonine aldolase: C813_07035.
* L-Threonine <=> L-2-Amino-3-oxobutanoic acid. L-Threonine + NAD+ <=> L-2-Amino-3-oxobutanoic acid + NADH + H+ (R01465, EC 1.1.1.103). Catalysed by threonine 3-dehydrogenase: C813_16155.
* Ammonia <=> Hydroxylamine. Ammonia + NAD+ + H2O <=> Hydroxylamine + NADH + H+ (R00143, EC 1.7.99.1). Catalysed by hydroxylamine reductase: C813_24950.
* Ammonia <=> Carbamoyl phosphate. ATP + Ammonia + HCO3- <=> ADP + Carbamoyl phosphate + H2O (R00150, EC 2.7.2.2). Catalysed by carbamate kinase: C813_12460.
* Carbamoyl phosphate + Oxamate <=> Oxalureate. Carbamoyl phosphate + Oxamate <=> Orthophosphate + Oxalureate (R02937, EC 2.1.3.5). Catalysed by oxamate carbamoyltransferase: C813_10500.
* Pyruvate <=> (S)-Lactate. (S)-Lactate + 2 Ferricytochrome c <=> Pyruvate + 2 Ferrocytochrome c + 2 H+ (R00196, EC 1.1.2.3). Catalysed by L-lactate dehydrogenase (cytochrome): lldD (C813_25770).
* Acetate <=> Acetyl adenylate. ATP + Acetate <=> Diphosphate + Acetyl adenylate (R00316, EC 6.2.1.1). Catalysed by acetyl-CoA synthetase: C813_13540.
* Acetyl adenylate <=> Acetyl-CoA. Acetyl adenylate + CoA <=> AMP + Acetyl-CoA (R00236, EC 6.2.1.1). Catalysed by acetyl-CoA synthetase: C813_13540.
* Acetaldehyde <=> Acetate. Acetaldehyde + NAD+ + H2O <=> Acetate + NADH + H+ (R00710, EC 1.2.1.3). Catalysed by aldehyde dehydrogenase (NAD+): C813_03930.
* Acetaldehyde <=> Acetate. Acetaldehyde + NADP+ + H2O <=> Acetate + NADPH + H+ (R00711, EC 1.2.1.-). Catalysed by aldehyde dehydrogenase: C813_24295.
* Methylphosphonate <=> alpha-D-Ribose 1-methylphosphonate 5-triphosphate. ATP + Methylphosphonate <=> alpha-D-Ribose 1-methylphosphonate 5-triphosphate + Adenine (R10185, EC 2.7.8.37). Catalysed by alpha-D-ribose 1-methylphosphonate 5-triphosphate synthase subunit PhnL: C813_13415; alpha-D-ribose 1-methylphosphonate 5-triphosphate synthase subunit PhnI: C813_13400; alpha-D-ribose 1-methylphosphonate 5-triphosphate synthase subunit PhnH: C813_13395; alpha-D-ribose 1-methylphosphonate 5-triphosphate synthase subunit PhnG: C813_13390.
* alpha-D-Ribose 1-methylphosphonate 5-triphosphate <=> alpha-D-Ribose 1-methylphosphonate 5-phosphate. alpha-D-Ribose 1-methylphosphonate 5-triphosphate + H2O <=> alpha-D-Ribose 1-methylphosphonate 5-phosphate + Diphosphate (R10186, EC 3.6.1.63). Catalysed by alpha-D-ribose 1-methylphosphonate 5-triphosphate diphosphatase: C813_13420.
* alpha-D-Ribose 1-methylphosphonate 5-phosphate <=> alpha-D-Ribose 1,2-cyclic phosphate 5-phosphate. alpha-D-Ribose 1-methylphosphonate 5-phosphate + S-Adenosyl-L-methionine + Reduced acceptor <=> alpha-D-Ribose 1,2-cyclic phosphate 5-phosphate + Methane + L-Methionine + 5'-Deoxyadenosine + Acceptor (R10204, EC 4.7.1.1). Catalysed by alpha-D-ribose 1-methylphosphonate 5-phosphate C-P lyase: C813_13405.
* alpha-D-Ribose 1,2-cyclic phosphate 5-phosphate <=> D-Ribose 1,5-bisphosphate. alpha-D-Ribose 1,2-cyclic phosphate 5-phosphate + H2O <=> D-Ribose 1,5-bisphosphate (R10205, EC 3.1.4.55). Catalysed by phosphoribosyl 1,2-cyclic phosphate phosphodiesterase: C813_13430.
* D-Ribose 1,5-bisphosphate <=> 5-Phospho-alpha-D-ribose 1-diphosphate. D-Ribose 1,5-bisphosphate + ATP <=> 5-Phospho-alpha-D-ribose 1-diphosphate + ADP (R06836, EC 2.7.4.23). Catalysed by ribose 1,5-bisphosphokinase: C813_13425.
* Methylglyoxal <=> Pyruvate. Methylglyoxal + NAD+ + H2O <=> Pyruvate + NADH + H+ (R00203, EC 1.2.1.22). Catalysed by lactaldehyde dehydrogenase / glycolaldehyde dehydrogenase: C813_24430.
* Acetyl phosphate <=> Acetate. Acetyl phosphate + H2O <=> Acetate + Orthophosphate (R00317, EC 3.6.1.7). Catalysed by acylphosphatase: C813_24870.
* Pyruvate <=> Acetyl-CoA. Acetyl-CoA + Formate <=> CoA + Pyruvate (R00212, EC 2.3.1.54). Catalysed by formate C-acetyltransferase: C813_06860.
* Pyruvate <=> (S)-Lactate. (S)-Lactate + NAD+ <=> Pyruvate + NADH + H+ (R00703, EC 1.1.1.27). Catalysed by L-lactate dehydrogenase: C813_04010.
* Pyruvate <=> (R)-Lactate. (R)-Lactate + NAD+ <=> Pyruvate + NADH + H+ (R00704, EC 1.1.1.28). Catalysed by D-lactate dehydrogenase (quinone): C813_23680; D-lactate dehydrogenase: C813_24415.
* Pyruvate <=> L-Cysteine. L-Cysteine + H2O <=> Hydrogen sulfide + Pyruvate + Ammonia (R00782, EC 4.4.1.1, 4.4.1.13, 4.4.1.28). Catalysed by cystathionine gamma-lyase: C813_19825; cysteine-S-conjugate beta-lyase: C813_18940; cysteine-S-conjugate beta-lyase: C813_24640; L-cysteine desulfidase: C813_09795.
* L-Cystine <=> Thiocysteine. L-Cystine + H2O <=> Pyruvate + Ammonia + Thiocysteine (R02408, EC 4.4.1.1, 4.4.1.13). Catalysed by cystathionine gamma-lyase: C813_19825; cysteine-S-conjugate beta-lyase: C813_18940; cysteine-S-conjugate beta-lyase: C813_24640.
* L-Cysteate <=> 3-Sulfopyruvate. L-Cysteate + 2-Oxoglutarate <=> 3-Sulfopyruvate + L-Glutamate (R02433, EC 2.6.1.1). Catalysed by aspartate aminotransferase: C813_06735.
* D-Alanine <=> D-Alanyl-D-alanine. ATP + 2 D-Alanine <=> ADP + Orthophosphate + D-Alanyl-D-alanine (R01150, EC 6.3.2.4). Catalysed by D-alanine-D-alanine ligase: ddl (C813_11290).
* D-Alanine <=> O-D-Alanyl-poly(ribitol phosphate). ATP + D-Alanine + Poly(ribitol phosphate) <=> AMP + Diphosphate + O-D-Alanyl-poly(ribitol phosphate) (R02718, EC 6.1.1.13). Catalysed by D-alanine--poly(phosphoribitol) ligase subunit 1: C813_05160; D-alanine--poly(phosphoribitol) ligase subunit 2: C813_05165.
* Pyruvate <=> Mercaptopyruvate. Mercaptopyruvate + Thioredoxin <=> Hydrogen sulfide + Pyruvate + Thioredoxin disulfide (R03105, EC 2.8.1.2). Catalysed by thiosulfate/3-mercaptopyruvate sulfurtransferase: C813_22000.
* L-Cysteine <=> D-Cysteine (R00903, EC 5.1.1.10). Catalysed by amino-acid racemase: C813_19910.
* D-Cysteine <=> Pyruvate. D-Cysteine + H2O <=> Hydrogen sulfide + Ammonia + Pyruvate (R01874, EC 4.4.1.15). Catalysed by D-cysteine desulfhydrase: C813_00675.
* Pyruvate <=> Acetate. Pyruvate + Ubiquinone + H2O <=> Acetate + Ubiquinol + CO2 (R03145, EC 1.2.5.1). Catalysed by pyruvate dehydrogenase (quinone): C813_03565, C813_07030.
* 3-Sulfinylpyruvate <=> 3-Sulfino-L-alanine. 3-Sulfino-L-alanine + 2-Oxoglutarate <=> 3-Sulfinylpyruvate + L-Glutamate (R02619, EC 2.6.1.1). Catalysed by aspartate aminotransferase: C813_06735.
* L-Cysteine + [Enzyme]-cysteine <=> [Enzyme]-S-sulfanylcysteine. [Enzyme]-cysteine + L-Cysteine <=> [Enzyme]-S-sulfanylcysteine + L-Alanine (R07460, EC 2.8.1.7). Catalysed by cysteine desulfurase: C813_21945, C813_24560.
* 3-Sulfino-L-alanine <=> Hypotaurine. 3-Sulfino-L-alanine <=> Hypotaurine + CO2 (R02466, EC 4.1.1.15). Catalysed by glutamate decarboxylase: C813_21135.
* Taurine <=> L-Cysteate. L-Cysteate <=> Taurine + CO2 (R01682, EC 4.1.1.15). Catalysed by glutamate decarboxylase: C813_21135.
* Taurine <=> Sulfoacetaldehyde. Taurine + 2-Oxoglutarate <=> Sulfoacetaldehyde + L-Glutamate (R01684, EC 2.6.1.55). Catalysed by taurine---2-oxoglutarate transaminase: C813_08930.
* Sulfoacetaldehyde <=> 2-Hydroxyethanesulfonate. Sulfoacetaldehyde + NADPH + H+ <=> 2-Hydroxyethanesulfonate + NADP+ (R02600, EC 1.1.1.313). Catalysed by sulfoacetaldehyde reductase: C813_08935.
* Pyruvate <=> (R)-Lactate. (R)-Lactate + Quinone <=> Pyruvate + Hydroquinone (R11591, EC 1.1.5.12). Catalysed by D-lactate dehydrogenase (quinone): C813_23680.
* Mercaptopyruvate <=> L-Cysteine. L-Cysteine + 2-Oxoglutarate <=> Mercaptopyruvate + Glutamate (R00896, EC 2.6.1.1). Catalysed by aspartate aminotransferase: C813_06735.
* Methylglyoxal <=> Hydroxyacetone. Methylglyoxal + NADPH + H+ <=> Hydroxyacetone + NADP+ (R02528, EC 1.1.1.-). Catalysed by NADP-dependent alcohol dehydrogenase: C813_18925.
* Phosphoenolpyruvate <=> Pyruvate. Nucleoside triphosphate + Pyruvate <=> NDP + Phosphoenolpyruvate (R02320, EC 2.7.1.40). Catalysed by pyruvate kinase: C813_01040, C813_04745.
* Oxaloacetate <=> L-Aspartate. L-Aspartate + H2O + Oxygen <=> Oxaloacetate + Ammonia + Hydrogen peroxide (R00357, EC 1.4.3.16). Catalysed by L-aspartate oxidase: C813_21770.
* L-Threonine <=> L-Threonine O-3-phosphate. L-Threonine + ATP <=> L-Threonine O-3-phosphate + ADP (R06531, EC 2.7.1.177). Catalysed by L-threonine kinase: C813_00150.
